One subsystem of E. coli iJR904 (bioasp/meneco-pp), a genome-scale metabolic model of an organism or community that the file does not name: 34 reactions.
The model file names no subsystems; reactions are grouped by the subsystem or pathway that their identifiers have in BiGG, VMH, KEGG or MetaCyc, so a group may be only a fragment of its pathway.

reaction | equation | compartment | EC | gene rule | PMID
Acetylornithine deacetylase | N2-Acetyl-L-ornithine + H2O => Acetate + Ornithine | cytosol | 3.5.1.14, 3.5.1.16 | - | -
Ornithine carbamoyltransferase | Carbamoyl phosphate + Ornithine <=> H+ + citr-L + Phosphate | cytosol | 2.1.3.3 | - | -
Argininosuccinate synthase | asp-L + ATP C10H12N5O13P3 + citr-L => H+ + Diphosphate + N(omega)-(L-Arginino)succinate + AMP C10H12N5O7P | cytosol | 6.3.4.5 | - | -
Argininosuccinate lyase | N(omega)-(L-Arginino)succinate <=> arg-L + Fumarate | cytosol | 4.3.2.1 | - | -
Arginine decarboxylase | arg-L + H+ => CO2 + Agmatine | cytosol | 4.1.1.19 | - | -
Agmatinase | Agmatine + H2O => Urea CH4N2O + Putrescine | cytosol | 3.5.3.11 | - | -
Putrescine Transaminase | 2-Oxoglutarate + Putrescine => glu-L + 4-Aminobutanal | cytosol | 2.6.1.29, 2.6.1.82 | - | -
Aminobutyraldehyde dehydrogenase | 4-Aminobutanal + H2O + Nicotinamide adenine dinucleotide => 2 H+ + 4-Aminobutanoate + Nicotinamide adenine dinucleotide - reduced | cytosol | 1.2.1.-, 1.2.1.19, 1.2.1.3 | - | -
4-aminobutyrate transaminase | 4-Aminobutanoate + 2-Oxoglutarate => glu-L + Succinic semialdehyde | cytosol | 2.6.1.19 | - | -
N-acetylglutamate synthase | Acetyl-CoA + glu-L => H+ + N-Acetyl-L-glutamate + Coenzyme A | cytosol | 2.3.1.1 | - | -
Acetylglutamate kinase | N-Acetyl-L-glutamate + ATP C10H12N5O13P3 => ADP C10H12N5O10P2 + N-Acetyl-L-glutamyl 5-phosphate | cytosol | 2.7.2.8 | - | -
Glutamate 5-kinase | ATP C10H12N5O13P3 + glu-L => ADP C10H12N5O10P2 + L-Glutamate 5-phosphate | cytosol | 2.7.2.11 | - | -
Glutamate-5-semialdehyde dehydrogenase | L-Glutamate 5-phosphate + H+ + Nicotinamide adenine dinucleotide phosphate - reduced => L-Glutamate 5-semialdehyde + Nicotinamide adenine dinucleotide phosphate + Phosphate | cytosol | 1.2.1.41 | - | -
L-glutamate 5-semialdehyde dehydratase (spontaneous) | L-Glutamate 5-semialdehyde => H+ + H2O + 1-Pyrroline-5-carboxylate | cytosol | - | - | -
1-pyrroline-5-carboxylate dehydrogenase | 1-Pyrroline-5-carboxylate + 2 H2O + Nicotinamide adenine dinucleotide => H+ + glu-L + Nicotinamide adenine dinucleotide - reduced | cytosol | 1.2.1.88, 1.5.1.12 | - | -
Pyrroline-5-carboxylate reductase | 1-Pyrroline-5-carboxylate + 2 H+ + Nicotinamide adenine dinucleotide phosphate - reduced => pro-L + Nicotinamide adenine dinucleotide phosphate | cytosol | 1.5.1.2 | - | -
Proline dehydrogenase | Flavin adenine dinucleotide oxidized + pro-L => H+ + Flavin adenine dinucleotide reduced + 1-Pyrroline-5-carboxylate | cytosol | 1.5.-.-, 1.5.99.8 | - | -
Succinate-semialdehyde dehydrogenase (NAD) | H2O + Nicotinamide adenine dinucleotide + Succinic semialdehyde => Succinate + 2 H+ + Nicotinamide adenine dinucleotide - reduced | cytosol | 1.2.1.16, 1.2.1.24 | - | -
Succinate-semialdehyde dehydrogenase (NADP) | H2O + Nicotinamide adenine dinucleotide phosphate + Succinic semialdehyde => Succinate + 2 H+ + Nicotinamide adenine dinucleotide phosphate - reduced | cytosol | 1.2.1.16, 1.2.1.79 | - | -
Ornithine transaminase | 2-Oxoglutarate + Ornithine => L-Glutamate 5-semialdehyde + glu-L | cytosol | 2.6.1.13 | - | -
ADMDCr | S-Adenosyl-L-methionine + H+ <=> CO2 + S-Adenosylmethioninamine | cytosol | - | - | -
CBMK | ATP C10H12N5O13P3 + CO2 + Ammonium => ADP C10H12N5O10P2 + 2 H+ + Carbamoyl phosphate | cytosol | - | - | -
Carbamoyl-phosphate synthase (glutamine-hydrolysing) | 2 ATP C10H12N5O13P3 + gln-L + H2O + Bicarbonate => 2 ADP C10H12N5O10P2 + 2 H+ + glu-L + Carbamoyl phosphate + Phosphate | cytosol | 6.3.5.5 | - | -
Glutathionylspermidine amidase | Glutathionylspermidine + H2O => Reduced glutathione + Spermidine | cytosol | 3.5.1.-, 3.5.1.78 | - | -
Spermidine acetyltransferase | Acetyl-CoA + Spermidine => H+ + N1-Acetylspermidine + Coenzyme A | cytosol | 2.3.1.57 | - | -
Spermidine acetyltransferase (N8) | Acetyl-CoA + Spermidine => H+ + N8-Acetylspermidine + Coenzyme A | cytosol | 2.3.1.57, 2.6.1.29 | - | -
5-Methylthio-5-deoxy-D-ribulose 1-phosphate dehydratase | 5-Methylthio-5-deoxy-D-ribulose 1-phosphate => H2O + 2,3-diketo-5-methylthio-1-phosphopentane | cytosol | 4.2.1.109 | - | -
2,3-diketo-5-methylthio-1-phosphopentane degradation reaction | 2,3-diketo-5-methylthio-1-phosphopentane + H2O + O2 => 2 H+ + 2-keto-4-methylthiobutyrate + Phosphate + Formate | cytosol | - | - | -
2 3 diketo 5 methylthio 1 phosphopentane degradation reaction | 2,3-diketo-5-methylthio-1-phosphopentane + 3 H2O => 6 H+ + 2-keto-4-methylthiobutyrate + Phosphate + Formate | cytosol | - | - | -
Methylthioadenosine nucleosidase | 5-Methylthioadenosine + H2O => Adenine + 5-Methylthio-D-ribose | cytosol | 3.2.2.16, 3.2.2.9 | - | -
Succinylarginine dihydrolase | 2 H2O + 2 H+ + N2-Succinyl-L-arginine => N2-Succinyl-L-ornithine + CO2 + 2 Ammonium | cytosol | 3.5.3.23 | - | -
Succinylornithine transaminase | 2-Oxoglutarate + N2-Succinyl-L-ornithine => glu-L + N2-Succinyl-L-glutamate 5-semialdehyde | cytosol | 2.6.1.81 | - | -
Succinylglutamic semialdehyde dehydrogenase | H2O + Nicotinamide adenine dinucleotide + N2-Succinyl-L-glutamate 5-semialdehyde => 2 H+ + N2-Succinyl-L-glutamate + Nicotinamide adenine dinucleotide - reduced | cytosol | 1.2.1.71 | - | -
Succinylglutamate desuccinylase | H2O + N2-Succinyl-L-glutamate => Succinate + glu-L | cytosol | 3.5.1.96 | - | -

Subsystem: Arginine and proline metabolism